Glyoxylate and dicarboxylate metabolism in Rubrobacter xylanophilus (strain DSM 9941 / NBRC 16129)
Subsystem of Path2Models BMID000000141687, a genome-scale metabolic model of Rubrobacter xylanophilus (strain DSM 9941 / NBRC 16129). It holds 37 reactions and 81 genes.
The model assigns no subsystems; reactions are grouped by the KEGG pathway of their KEGG reaction, so a group may be only a fragment of its pathway. Arrows are two-way because the pipeline did not curate directions.

reaction | equation | compartment | EC | gene rule | PMID
isocitrate hydro-lyase (cis-aconitate-forming) | H2O + cis-aconitate(3-) <-> isocitrate(3-) | intracellular | 4.2.1.3 | Rxyl_0618 or Rxyl_2824 | -
isocitrate glyoxylate-lyase (succinate-forming) | isocitrate(3-) <-> succinate(2-) + glyoxylate | intracellular | 4.1.3.1 | Rxyl_2063 | -
L-Serine:glyoxylate aminotransferase | L-serine + glyoxylate <-> glycine + 3-hydroxypyruvate | intracellular | 2.6.1.45 | Rxyl_0923 or Rxyl_0469 or Rxyl_1649 or MetaCyc_GH8O_934_MONOMER | -
5,10-Methylenetetrahydrofolate:glycine hydroxymethyltransferase | (6R)-5,10-methylenetetrahydrofolate + H2O + glycine <-> L-serine + (6S)-5,6,7,8-tetrahydrofolate | intracellular | 2.1.2.1 | Rxyl_0469 or Rxyl_1649 or Rxyl_0470 or Rxyl_0764 or Rxyl_0767 or Rxyl_3184 or MetaCyc_GH8O_474_MONOMER or MetaCyc_GH8O_1683_MONOMER | -
glycine synthase | glycine + (6S)-5,6,7,8-tetrahydrofolate + NAD(+) <-> NADH(2-) + CO(2) + NH4(+) + (6R)-5,10-methylenetetrahydrofolate | intracellular | 1.4.4.2, 1.8.1.4, 2.1.2.10 | Rxyl_3183 or Rxyl_0470 or Rxyl_0764 or Rxyl_0767 or Rxyl_3184 or MetaCyc_GH8O_3246_MONOMER | -
Formate:NAD+ oxidoreductase | formate + NAD(+) <-> NADH(2-) + CO(2) | intracellular | 1.2.1.2 | Rxyl_2724 or Rxyl_2725 or MetaCyc_GH8O_149_MONOMER or MetaCyc_GH8O_2783_MONOMER or MetaCyc_GH8O_2784_MONOMER | -
glyoxylate carboxy-lyase (dimerizing; tartronate-semialdehyde-forming) | H(+) + 2 glyoxylate <-> CO(2) + 2-hydroxy-3-oxopropanoate | intracellular | 4.1.1.47 | Rxyl_2853 or MetaCyc_GH8O_2913_MONOMER | -
hydroxypyruvate aldose-ketose-isomerase | 3-hydroxypyruvate <-> 2-hydroxy-3-oxopropanoate | intracellular | 5.3.1.22 | Rxyl_2851 or MetaCyc_GH8O_2911_MONOMER | -
(R)-Glycerate:NAD+ oxidoreductase | H(+) + NADH(2-) + 2-hydroxy-3-oxopropanoate <-> D-glycerate + NAD(+) | intracellular | 1.1.1.-, 1.1.1.60 | Rxyl_1714 or Rxyl_2852 or MetaCyc_GH8O_1748_MONOMER or MetaCyc_GH8O_2912_MONOMER | -
D-Glycerate:NAD+ 2-oxidoreductase | H(+) + NADH(2-) + 3-hydroxypyruvate <-> D-glycerate + NAD(+) | intracellular | 1.1.1.26, 1.1.1.29, 1.1.1.79, 1.1.1.81 | Rxyl_2854 | -
D-Glycerate:NADP+ 2-oxidoreductase | H(+) + 3-hydroxypyruvate + NADPH <-> D-glycerate + NADP(+) | intracellular | 1.1.1.79, 1.1.1.81, 1.1.1.92 | Rxyl_2854 or MetaCyc_GH8O_2914_MONOMER | -
(R)-Glycerate:NADP+ oxidoreductase | H(+) + 2-hydroxy-3-oxopropanoate + NADPH <-> D-glycerate + NADP(+) | intracellular | 1.1.1.60 | Rxyl_1714 or Rxyl_2852 or MetaCyc_GH8O_1748_MONOMER or MetaCyc_GH8O_2912_MONOMER | -
ATP:(R)-glycerate 3-phosphotransferase | H(+) + 3-phospho-D-glycerate + ADP <-> D-glycerate + ATP | intracellular | 2.7.1.31 | MetaCyc_GH8O_2914_MONOMER | -
(R)-3-Hydroxybutanoyl-CoA:NADP+ oxidoreductase | H(+) + acetoacetyl-CoA(4-) + NADPH <-> (R)-3-hydroxybutanoyl-CoA(4-) + NADP(+) | intracellular | 1.1.1.36 | Rxyl_2393 | -
(3R)-3-Hydroxybutanoyl-CoA hydro-lyase | H2O + crotonoyl-CoA(4-) <-> (R)-3-hydroxybutanoyl-CoA(4-) | intracellular | 1.1.1.36, 4.2.1.55 | Rxyl_2368 or MetaCyc_GH8O_2418_MONOMER | -
glycolate:NADP+ oxidoreductase | H(+) + NADPH + glyoxylate <-> glycolate + NADP(+) | intracellular | 1.1.1.26, 1.1.1.79 | Rxyl_2831 or Rxyl_2832 or Rxyl_2833 or Rxyl_2999 or Rxyl_3151 | -
Glycolate:oxygen 2-oxidoreductase | hydrogen peroxide + glyoxylate <-> glycolate + dioxygen | intracellular | 1.1.3.-, 1.1.3.15 | Rxyl_2831 or Rxyl_2832 or Rxyl_2833 or Rxyl_2999 or Rxyl_3151 | -
Glycolate:NAD+ oxidoreductase | H(+) + NADH(2-) + glyoxylate <-> glycolate + NAD(+) | intracellular | 1.1.1.26, 1.1.1.29, 1.1.1.79 | Rxyl_2831 or Rxyl_2832 or Rxyl_2833 or Rxyl_2999 or Rxyl_3151 | -
glycolate:acceptor 2-oxidoreductase | AH2 + glyoxylate <-> glycolate + an oxidized electron acceptor | intracellular | 1.1.99.14 | Rxyl_2831 or Rxyl_2832 or Rxyl_2833 or Rxyl_2999 or Rxyl_3151 or MetaCyc_GH8O_2891_MONOMER | -
(S)-malate:NAD+ oxidoreductase | H(+) + NADH(2-) + oxaloacetate <-> NAD(+) + (S)-malate | intracellular | 1.1.1.299, 1.1.1.37, 1.1.1.38 | Rxyl_1290 or MetaCyc_GH8O_1308_MONOMER | -
acetyl-CoA:glyoxylate C-acetyltransferase (thioester-hydrolysing, carboxymethyl-forming) | H2O + acetyl-CoA(4-) + glyoxylate <-> H(+) + CoA + (S)-malate | intracellular | 2.3.3.9, 4.1.3.2 | Rxyl_2064 or MetaCyc_GH8O_2102_MONOMER | -
(S)-Malate:CoA ligase (ADP-forming) | CoA + ATP + (S)-malate <-> (S)-malyl-CoA + ADP + phosphate | intracellular | 6.2.1.9 | MetaCyc_GH8O_1293_MONOMER | -
(3S)-3-carboxy-3-hydroxypropanoyl-CoA glyoxylate-lyase (acetyl-CoA-forming) | acetyl-CoA(4-) + glyoxylate <-> (S)-malyl-CoA | intracellular | 4.1.3.24 | MetaCyc_GH8O_2890_MONOMER | -
meso-tartrate:NAD+ oxidoreductase | H(+) + NADH(2-) + 2-hydroxy-3-oxosuccinate(2-) <-> (2R,3S)-tartrate + NAD(+) | intracellular | 1.1.1.93, 1.3.1.7 | Rxyl_1183 or MetaCyc_GH8O_1201_MONOMER | -
R06180 | H(+) + NADH(2-) + 2-hydroxy-3-oxosuccinate(2-) <-> NAD(+) + L-tartrate | intracellular | 1.1.1.93 | Rxyl_1183 or MetaCyc_GH8O_1201_MONOMER | -
hydrogen-peroxide:hydrogen-peroxide oxidoreductase | 2 H2O + dioxygen <-> 2 hydrogen peroxide | intracellular | 1.11.1.21, 1.11.1.6 | MetaCyc_GH8O_688_MONOMER | -
L-Glutamate:ammonia ligase (ADP-forming) | H(+) + L-glutamine zwitterion + ADP + phosphate <-> NH4(+) + ATP + L-glutamate | intracellular | 6.3.1.2 | Rxyl_1031 or Rxyl_1125 or Rxyl_2498 or Rxyl_3196 or MetaCyc_GH8O_1048_MONOMER or MetaCyc_GH8O_1143_MONOMER or MetaCyc_GH8O_2553_MONOMER or MetaCyc_GH8O_3260_MONOMER | -
Glycine:2-oxoglutarate aminotransferase | 2-oxoglutarate + glycine <-> glyoxylate + L-glutamate | intracellular | 2.6.1.4, 2.6.1.44 | Rxyl_0923 or Rxyl_0526 | -
4-hydroxy-2-oxoglutarate glyoxylate-lyase (pyruvate-forming) | pyruvate + glyoxylate <-> 4-hydroxy-2-oxoglutarate(2-) | intracellular | 4.1.1.3, 4.1.2.14, 4.1.3.16 | Rxyl_0079 | -
Formamide amidohydrolase | formamide + H2O <-> NH4(+) + formate | intracellular | 3.5.1.49 | Rxyl_2658 or Rxyl_2662 or MetaCyc_GH8O_2717_MONOMER or MetaCyc_GH8O_2721_MONOMER | -
10-Formyltetrahydrofolate amidohydrolase | H2O + 10-formyltetrahydrofolate(2-) <-> H(+) + formate + (6S)-5,6,7,8-tetrahydrofolate | intracellular | 3.5.1.10 | - | -
citrate hydro-lyase (cis-aconitate-forming) | H2O + cis-aconitate(3-) <-> citrate | intracellular | 4.2.1.3, 4.2.1.4 | Rxyl_0618 or Rxyl_2824 or MetaCyc_GH8O_624_MONOMER or MetaCyc_GH8O_2884_MONOMER | -
acetyl-CoA:oxaloacetate C-acetyltransferase (thioester-hydrolysing) | H2O + acetyl-CoA(4-) + oxaloacetate <-> H(+) + CoA + citrate | intracellular | 2.3.3.1, 2.3.3.3, 4.1.3.7 | Rxyl_1676 or Rxyl_2556 or Rxyl_2557 or Rxyl_0366 or Rxyl_2830 or MetaCyc_GH8O_2611_MONOMER or MetaCyc_GH8O_1710_MONOMER or MetaCyc_GH8O_2612_MONOMER | -
Acetyl-CoA:acetyl-CoA C-acetyltransferase | CoA + acetoacetyl-CoA(4-) <-> 2 acetyl-CoA(4-) | intracellular | 2.3.1.16, 2.3.1.9 | Rxyl_1582 or Rxyl_1842 or Rxyl_2389 or Rxyl_2530 | -
(R)-Methylmalonyl-CoA CoA-carbonylmutase | succinyl-CoA(5-) <-> (R)-methylmalonyl-CoA(5-) | intracellular | 5.4.99.2 | Rxyl_1283 or Rxyl_2369 or Rxyl_2481 | -
Methylmalonyl-CoA epimerase | (R)-methylmalonyl-CoA(5-) <-> (S)-methylmalonyl-CoA(5-) | intracellular | 5.1.99.1 | Rxyl_1282 or Rxyl_1869 | -
(2S)-ethylmalonyl-CoA epimerase | (2S)-ethylmalonyl-CoA <-> (S)-ethylmalonyl-CoA | intracellular | 5.1.99.1 | Rxyl_1282 or Rxyl_1869 | -